One subsystem of EMBL GEMs Collinsella ihuae GD8, a genome-scale metabolic model of Collinsella ihuae GD8: 27 reactions and 12 genes.
The model file names no subsystems; reactions are grouped by the subsystem or pathway that their identifiers have in BiGG, VMH, KEGG or MetaCyc, so a group may be only a fragment of its pathway.

1. Chloride transport out via proton antiport (2:1) (periplasm)
   H+ [cytosol] + 2 Chloride [periplasm] -> 2 Chloride [cytosol] + H+ [periplasm]
   Genes: WP_066832853.1

2. Fe-enterobactin transport via ABC system (periplasm), EC 3.6.3.34
   ATP [cytosol] + H2O [cytosol] + Fe-enterobactin [periplasm] -> ADP [cytosol] + Fe-enterobactin [cytosol] + H+ [cytosol] + Phosphate [cytosol]

3. Enterochelin Esterase (Fe containing)
   Fe-enterobactin + 3 H2O -> 3 2,3-dihydroxybenzoylserine + Fe3+ + 3 H+  (cytosol)

4. Fe-enterobactin reduction (Fe(III)-unloading)
   FADH2 + 2 Fe-enterobactin -> 2 Enterochelin + FAD + 2 Fe2+ + 2 H+  (cytosol)

5. Iron (Fe+2) transport out via proton antiport (periplasm)
   Fe2+ [cytosol] + H+ [periplasm] -> H+ [cytosol] + Fe2+ [periplasm]
   Genes: WP_066834258.1

6. Iron (II) transport via ABC system (periplasm)
   ATP [cytosol] + H2O [cytosol] + Fe2+ [periplasm] -> ADP [cytosol] + Fe2+ [cytosol] + H+ [cytosol] + Phosphate [cytosol]
   Genes: WP_066833766.1

7. Enterochelin transport (secretion periplasm)
   Enterochelin [periplasm] + H+ [periplasm] -> H+ [cytosol] + Enterochelin [extracellular space]

8. Magnesium (Mg+2) ABC transporter (ubtake, periplasm), EC 3.6.3.2
   ATP [cytosol] + H2O [cytosol] + Magnesium [periplasm] -> ADP [cytosol] + H+ [cytosol] + Magnesium [cytosol] + Phosphate [cytosol]
   Genes: WP_066830189.1

9. Manganese (Mn+2) transport out via proton antiport (periplasm)
   Mn2+ [cytosol] + H+ [periplasm] -> H+ [cytosol] + Mn2+ [periplasm]
   Genes: WP_066834258.1

10. Nitrious oxide transport (diffusion)
   Nitrous oxide [periplasm] <-> Nitrous oxide [cytosol]
   Genes: none (spontaneous)

11. Sodium proton antiporter (H:NA is 1.5) (periplasm)
   2 Sodium [cytosol] + 3 H+ [periplasm] -> 3 H+ [cytosol] + 2 Sodium [periplasm]

12. Ammonia reversible transport (periplasm)
   Ammonium [periplasm] <-> Ammonium [cytosol]
   Genes: WP_066832800.1 (can also be spontaneous)

13. Nickle (Ni+2) ABC transporter (periplasm), EC 3.6.3.24
   ATP [cytosol] + H2O [cytosol] + Nickel [cytosol] -> ADP [cytosol] + H+ [cytosol] + Phosphate [cytosol] + Nickel [periplasm]
   Genes: WP_066834292.1

14. Nickle (Ni+2) transport out via proton antiport (periplasm)
   Nickel [cytosol] + H+ [periplasm] -> H+ [cytosol] + Nickel [periplasm]
   Genes: WP_066834258.1

15. Phosphate reversible transport via symport (periplasm)
   H+ [periplasm] + Phosphate [periplasm] <-> H+ [cytosol] + Phosphate [cytosol]
   Genes: WP_066832973.1

16. Salmochelin S4 Fe III transport via ABC system periplasm
   ATP [cytosol] + H2O [cytosol] + Salmochelin-S4-Fe-III [periplasm] -> ADP [cytosol] + H+ [cytosol] + Phosphate [cytosol] + Salmochelin-S4-Fe-III [cytosol]

17. Salmochelin S4 Fe III reduction Fe III unloading
   FADH2 + 2 Salmochelin-S4-Fe-III -> FAD + 2 Fe2+ + 2 H+ + 2 Salmochelin-S4  (cytosol)

18. Salmochelin S4 transport secretion periplasm
   H+ [periplasm] + Salmochelin-S4 [periplasm] -> H+ [cytosol] + Salmochelin-S4 [extracellular space]

19. Zinc (Zn+2) ABC transporter, efflux (periplasm), EC 3.6.3.5
   ATP [cytosol] + H2O [cytosol] + Zinc [cytosol] -> ADP [cytosol] + H+ [cytosol] + Phosphate [cytosol] + Zinc [periplasm]
   Genes: WP_066834290.1 or WP_066834292.1

20. Zinc (Zn+2) transport out via proton antiport (periplasm)
   Zinc [cytosol] + H+ [periplasm] -> H+ [cytosol] + Zinc [periplasm]
   Genes: WP_066834258.1

21. Cadmium (Cd+2) ABC transporter (periplasm), EC 3.6.3.46
   ATP [cytosol] + Cadmium [cytosol] + H2O [cytosol] -> ADP [cytosol] + H+ [cytosol] + Phosphate [cytosol] + Cadmium [periplasm]
   Genes: WP_066834292.1

22. Cadmium (+2) transport in via permease (no H+)
   Cadmium [periplasm] -> Cadmium [cytosol]

23. Cadmium (Cd+2) transport out via proton antiport (periplasm)
   Cadmium [cytosol] + H+ [periplasm] -> H+ [cytosol] + Cadmium [periplasm]
   Genes: WP_066834258.1

24. Copper (Cu+2) ABC transporter (periplasm), EC 3.6.3.4
   ATP [cytosol] + Cu2+ [cytosol] + H2O [cytosol] -> ADP [cytosol] + H+ [cytosol] + Phosphate [cytosol] + Cu2+ [periplasm]
   Genes: WP_066834292.1 or WP_066834668.1

25. Copper transport in via permease (no H+)
   Cu2+ [periplasm] -> Cu2+ [cytosol]

26. Potassium transport in via proton symport (periplasm)
   H+ [periplasm] + Potassium [periplasm] -> H+ [cytosol] + Potassium [cytosol]
   Genes: WP_066829243.1 or WP_079989086.1

27. Potassium transport out via proton antiport (periplasm)
   Potassium [cytosol] + H+ [periplasm] -> H+ [cytosol] + Potassium [periplasm]
   Genes: WP_066830483.1

Genes: WP_066834292.1, WP_066834258.1, WP_066832853.1, WP_066834668.1, WP_066833766.1, WP_066829243.1, WP_079989086.1, WP_066830483.1, WP_066830189.1, WP_066832800.1, WP_066832973.1, WP_066834290.1

Subsystem: Inorganic Ion Transport and Metabolism